# Cardiolipin Biosynthesis CL(20:3(5Z,8Z,11Z)/18:2(9Z,12Z)/18:2(9Z,12Z)/18:2(9Z,12Z)) (SMP0071983, PW072999)

Organism: Mus musculus
Category: Metabolic

## Description
Cardiolipin (CL) is an important component of the inner mitochondrial membrane where it constitutes about 20% of the total lipid composition. It is essential for the optimal function of numerous enzymes that are involved in mitochondrial energy metabolism (Wikipedia). Cardiolipin biosynthesis occurs mainly in the mitochondria, but there also exists an alternative synthesis route for CDP-diacylglycerol that takes place in the endoplasmic reticulum. This second route may supplement this pathway. All membrane-localized enzymes are coloured dark green in the image. First, dihydroxyacetone phosphate (or glycerone phosphate) from glycolysis is used by the cytosolic enzyme glycerol-3-phosphate dehydrogenase [NAD(+)] to synthesize sn-glycerol 3-phosphate. Second, the mitochondrial outer membrane enzyme glycerol-3-phosphate acyltransferase esterifies an acyl-group to the sn-1 position of sn-glycerol 3-phosphate to form 1-acyl-sn-glycerol 3-phosphate (lysophosphatidic acid or LPA). Third, the enzyme 1-acyl-sn-glycerol-3-phosphate acyltransferase converts LPA into phosphatidic acid (PA or 1,2-diacyl-sn-glycerol 3-phosphate) by esterifying an acyl-group to the sn-2 position of the glycerol backbone. PA is then transferred to the inner mitochondrial membrane to continue cardiolipin synthesis. Fourth, magnesium-dependent phosphatidate cytidylyltransferase catalyzes the conversion of PA into CDP-diacylglycerol. Fifth, CDP-diacylglycerol--glycerol-3-phosphate 3-phosphatidyltransferase synthesizes phosphatidylglycerophosphate (PGP). Sixth, phosphatidylglycerophosphatase and protein-tyrosine phosphatase dephosphorylates PGP to form phosphatidylglycerol (PG). Last, cardiolipin synthase catalyzes the synthesis of cardiolipin by transferring a phosphatidyl group from a second CDP-diacylglycerol to PG. It requires a divalent metal cation cofactor.

## Steps
1. NADH + Dihydroxyacetone phosphate + Hydrogen Ion => NAD + Glycerol 3-phosphate; enzyme: Glycerol-3-phosphate dehydrogenase [NAD(+)], cytoplasmic (Gpd1)
2. Meadoyl-CoA + Glycerol 3-phosphate => Coenzyme A + LPA(20:3(5Z,8Z,11Z)/0:0); enzyme: Glycerol-3-phosphate acyltransferase 1, mitochondrial (Gpam)
3. Linoleoyl-CoA + LPA(20:3(5Z,8Z,11Z)/0:0) => Coenzyme A + PA(20:3(5Z,8Z,11Z)/18:2(9Z,12Z)); enzyme: 1-acyl-sn-glycerol-3-phosphate acyltransferase epsilon (Agpat5)
4. Transport: PA(20:3(5Z,8Z,11Z)/18:2(9Z,12Z)) [Mitochondrial Outer Membrane] => PA(20:3(5Z,8Z,11Z)/18:2(9Z,12Z)) [Mitochondrial Inner Membrane]
5. Cytidine triphosphate + PA(20:3(5Z,8Z,11Z)/18:2(9Z,12Z)) => CDP-DG(20:3(5Z,8Z,11Z)/18:2(9Z,12Z)) + Pyrophosphate; enzyme: Phosphatidate cytidylyltransferase 2 (Cds2); EC 2.7.7.41
6. CDP-DG(20:3(5Z,8Z,11Z)/18:2(9Z,12Z)) + Glycerol 3-phosphate => Cytidine monophosphate + PGP(20:3(5Z,8Z,11Z)/18:2(9Z,12Z)); enzyme: CDP-diacylglycerol--glycerol-3-phosphate 3-phosphatidyltransferase, mitochondrial (Pgs1); EC 2.7.8.5
7. Water + PGP(20:3(5Z,8Z,11Z)/18:2(9Z,12Z)) => Phosphate + PG(20:3(5Z,8Z,11Z)/18:2(9Z,12Z)); enzyme: Phosphatidylglycerophosphatase and protein-tyrosine phosphatase 1 (Ptpmt1)
8. CDP-DG(18:2(9Z,12Z)/18:2(9Z,12Z)) + PG(20:3(5Z,8Z,11Z)/18:2(9Z,12Z)) => Cytidine monophosphate + CL(20:3(5Z,8Z,11Z)/18:2(9Z,12Z)/18:2(9Z,12Z)/18:2(9Z,12Z)); enzyme: Cardiolipin synthase (CMP-forming) (Crls1)

## Linked pathways
Glycolysis via Dihydroxyacetone phosphate

## Proteins
Glycerol-3-phosphate acyltransferase 1, mitochondrial (Gpam, Q61586); Phosphatidylglycerophosphatase and protein-tyrosine phosphatase 1 (Ptpmt1, Q66GT5); CDP-diacylglycerol--glycerol-3-phosphate 3-phosphatidyltransferase, mitochondrial (Pgs1, Q8BHF7); Phosphatidate cytidylyltransferase 2 (Cds2, Q99L43); 1-acyl-sn-glycerol-3-phosphate acyltransferase epsilon (Agpat5, Q9D1E8); Cardiolipin synthase (CMP-forming) (Crls1, Q80ZM8); Glycerol-3-phosphate dehydrogenase [NAD(+)], cytoplasmic (Gpd1, P13707)

## Metabolites
CDP-DG(18:2(9Z,12Z)/18:2(9Z,12Z)); CDP-DG(20:3(5Z,8Z,11Z)/18:2(9Z,12Z)); CL(20:3(5Z,8Z,11Z)/18:2(9Z,12Z)/18:2(9Z,12Z)/18:2(9Z,12Z)); Coenzyme A; Cytidine monophosphate; Cytidine triphosphate; Dihydroxyacetone phosphate; Glycerol 3-phosphate; Hydrogen Ion; LPA(20:3(5Z,8Z,11Z)/0:0); Linoleoyl-CoA; Meadoyl-CoA; NAD; NADH; PA(20:3(5Z,8Z,11Z)/18:2(9Z,12Z)); PG(20:3(5Z,8Z,11Z)/18:2(9Z,12Z)); PGP(20:3(5Z,8Z,11Z)/18:2(9Z,12Z)); Phosphate; Pyrophosphate; Water